One subsystem of Gut microbiome atlas model msp_0825, a genome-scale metabolic model of Firmicutes bacterium CAG:791 (metagenomic species pangenome msp_0825): 3 reactions.
The model file names no subsystems; reactions are grouped by the subsystem or pathway that their identifiers have in BiGG, VMH, KEGG or MetaCyc, so a group may be only a fragment of its pathway.

reaction | equation | compartment | EC | gene rule | PMID
D-threo-2,4-diaminopentanoate:NADP+ oxidoreductase(phosphorylating) | H2O + NADP + 2,4-Diaminopentanoate <-> NADPH + NH3 + H+ + 2-Amino-4-oxopentanoate | cytosol | 1.2.1.12, 1.4.1.12 | - | -
D-Ornithine:2-oxoglutarate aminotransferase | D-Ornithine + 2-Oxo acid <-> H+ + 2-Oxo-5-aminovalerate + D-Amino acid | cytosol | 2.6.1.21 | - | -
D-Arginine:2-oxoglutarate aminotransferase | D-Arginine + 2-Oxo acid <-> H+ + 2-Oxo-5-guanidinopentanoate + D-Amino acid | cytosol | 2.6.1.21 | - | -

Subsystem: D-Arginine and D-ornithine metabolism